One subsystem of E_lenta (cdanielmachado/carveme_paper), a genome-scale metabolic model of an organism or community that the file does not name: 9 reactions and 9 genes.
The model file names no subsystems; reactions are grouped by the subsystem or pathway that their identifiers have in BiGG, VMH, KEGG or MetaCyc, so a group may be only a fragment of its pathway.

- Fumarate + H2O <=> L-Malate in the cytosol. Fumarase (EC 4.2.1.2), encoded by ACV55113_1 and ACV55114_1.
- L-Malate + NAD+ <=> H+ + NADH + Oxaloacetate in the cytosol. Malate dehydrogenase (EC 1.1.1.37), encoded by ACV55110_1 or ACV56214_1.
- Acetyl-CoA + H2O + Oxaloacetate => Citrate + CoA + H+ in the cytosol. Citrate synthase (EC 2.3.3.3), encoded by ACV54079_1.
- Citrate <=> Isocitrate in the cytosol. Aconitase (EC 4.2.1.3), encoded by ACV56291_1.
- Cis-Aconitate + H2O <=> Isocitrate in the cytosol. Aconitase (half-reaction B, Isocitrate hydro-lyase) (EC 4.2.1.3), encoded by ACV56291_1.
- Isocitrate + NADP+ <=> 2-Oxoglutarate + CO2 + NADPH in the cytosol. Isocitrate dehydrogenase (NADP) (EC 1.1.1.42), encoded by ACV55428_1.
- 2-Oxoglutarate + H+ => CO2 + Succinic semialdehyde in the cytosol. 2 oxoglutarate decarboxylase (EC 4.1.1.71), encoded by ACV56919_1.
- Citrate <=> Cis-Aconitate + H2O in the cytosol. Aconitase (half-reaction A, Citrate hydro-lyase) (EC 4.2.1.3), encoded by ACV56291_1.
- FADH2 + Fumarate => FAD + Succinate in the cytosol. Succinate dehydrogenase (EC 1.3.5.1), encoded by ACV56827_1.

Genes: ACV56291_1, ACV54079_1, ACV55113_1, ACV55114_1, ACV55428_1, ACV55110_1, ACV56214_1, ACV56919_1, ACV56827_1

Subsystem: Citric Acid Cycle